bin5.mdl (vicru93/Community-scale-metabolic-modelling-in-AD): Amino sugar and nucleotide sugar metabolism
Organism: an organism or community that the file does not name
12 reactions and 22 genes.
The model file names no subsystems; reactions are grouped by the subsystem or pathway that their identifiers have in BiGG, VMH, KEGG or MetaCyc, so a group may be only a fragment of its pathway.

1. N-Acetylneuraminate pyruvate-lyase (N-acetyl-D-mannosamine-forming), EC 5.1.3.8, 4.1.3.3, 2.7.1.59, 4.2.1.66
   Neu5Ac <-> Pyruvate + N-Acetyl-D-mannosamine  (cytosol)
   Genes: f_Oscillospiraceae_g_s_.CDS.1469_mRNA and f_Oscillospiraceae_g_s_.CDS.1469

2. N-acetyl-D-glucosamine 2-epimerase, EC 5.1.3.8, 2.7.1.59
   N-Acetyl-D-glucosamine <-> N-Acetyl-D-mannosamine  (cytosol)
   Genes: f_Oscillospiraceae_g_s_.CDS.1464 and f_Oscillospiraceae_g_s_.CDS.1464_mRNA

3. N-Acetyl-D-glucosamine-6-phosphate amidohydrolase, EC 3.5.1.25
   H2O + N-Acetyl-D-glucosamine 6-phosphate <-> Acetate + D-Glucosamine phosphate  (cytosol)
   Genes: f_Oscillospiraceae_g_s_.CDS.1466_mRNA and f_Oscillospiraceae_g_s_.CDS.1466

4. D-glucosamine-6-phosphate aminohydrolase (ketol isomerizing), EC 3.5.99.6
   H2O + D-Glucosamine phosphate -> NH3 + D-fructose-6-phosphate  (cytosol)
   Genes: f_Oscillospiraceae_g_s_.CDS.1468 and f_Oscillospiraceae_g_s_.CDS.1468_mRNA

5. D-Glucosamine 1-phosphate 1,6-phosphomutase, EC 5.4.2.10
   D-Glucosamine1-phosphate <-> D-Glucosamine phosphate  (cytosol)
   Genes: f_Oscillospiraceae_g_s_.CDS.355 and f_Oscillospiraceae_g_s_.CDS.355_mRNA and f_Oscillospiraceae_g_s_.CDS.762_mRNA and f_Oscillospiraceae_g_s_.CDS.762

6. UDP-N-acetylmuramate:NADP+ oxidoreductase, EC 1.3.1.98, 1.1.1.158
   NADP + UDP-MurNAc <-> NADPH + H+ + UDP-N-acetylglucosamine enolpyruvate  (cytosol)
   Genes: (f_Oscillospiraceae_g_s_.CDS.1633_mRNA and f_Oscillospiraceae_g_s_.CDS.1633) or f_Oscillospiraceae_g_s_.CDS.1633

7. Acetyl-CoA:D-glucosamine-1-phosphate N-acetyltransferase, EC 2.3.1.157
   Acetyl-CoA + D-Glucosamine1-phosphate -> CoA + H+ + N-Acetyl-D-glucosamine1-phosphate  (cytosol)
   Genes: f_Oscillospiraceae_g_s_.CDS.356_mRNA and f_Oscillospiraceae_g_s_.CDS.356

8. UTP:N-acetyl-alpha-D-glucosamine-1-phosphate uridylyltransferase, EC 2.7.7.23
   UTP + N-Acetyl-D-glucosamine1-phosphate -> PPi + UDP-N-acetylglucosamine  (cytosol)
   Genes: f_Oscillospiraceae_g_s_.CDS.356_mRNA and f_Oscillospiraceae_g_s_.CDS.356

9. UDP-N-acetyl-D-glucosamine 2-epimerase, EC 5.1.3.14, 3.2.1.183
   H2O + UDP-N-acetylglucosamine -> UDP + N-Acetyl-D-mannosamine  (cytosol)
   Genes: f_Oscillospiraceae_g_s_.CDS.1177_mRNA and f_Oscillospiraceae_g_s_.CDS.1177

10. UDP-N-acetyl-D-glucosamine 2-epimerase, EC 5.1.3.14
   UDP-N-acetylglucosamine <-> UDP-N-acetyl-D-mannosamine  (cytosol)
   Genes: f_Oscillospiraceae_g_s_.CDS.1177_mRNA and f_Oscillospiraceae_g_s_.CDS.1177

11. Phosphoenolpyruvate:UDP-N-acetyl-D-glucosamine 1-carboxyvinyl-transferase, EC 2.5.1.7
   UDP-N-acetylglucosamine + Phosphoenolpyruvate -> Phosphate + UDP-N-acetylglucosamine enolpyruvate  (cytosol)
   Genes: f_Oscillospiraceae_g_s_.CDS.758_mRNA and f_Oscillospiraceae_g_s_.CDS.788 and f_Oscillospiraceae_g_s_.CDS.758 and f_Oscillospiraceae_g_s_.CDS.788_mRNA

12. UDP-N-acetyl-D-glucosamine 4-epimerase, EC 5.1.3.7, 5.1.3.2
   UDP-N-acetylglucosamine -> UDP-N-acetyl-D-galactosamine  (cytosol)

Genes: f_Oscillospiraceae_g_s_.CDS.1469_mRNA, f_Oscillospiraceae_g_s_.CDS.1469, f_Oscillospiraceae_g_s_.CDS.1177_mRNA, f_Oscillospiraceae_g_s_.CDS.1177, f_Oscillospiraceae_g_s_.CDS.1466_mRNA, f_Oscillospiraceae_g_s_.CDS.1466, f_Oscillospiraceae_g_s_.CDS.1468, f_Oscillospiraceae_g_s_.CDS.1468_mRNA, f_Oscillospiraceae_g_s_.CDS.1633_mRNA, f_Oscillospiraceae_g_s_.CDS.1633, f_Oscillospiraceae_g_s_.CDS.758_mRNA, f_Oscillospiraceae_g_s_.CDS.788, f_Oscillospiraceae_g_s_.CDS.758, f_Oscillospiraceae_g_s_.CDS.788_mRNA, f_Oscillospiraceae_g_s_.CDS.356_mRNA, f_Oscillospiraceae_g_s_.CDS.356, f_Oscillospiraceae_g_s_.CDS.1464, f_Oscillospiraceae_g_s_.CDS.1464_mRNA, f_Oscillospiraceae_g_s_.CDS.355, f_Oscillospiraceae_g_s_.CDS.355_mRNA, f_Oscillospiraceae_g_s_.CDS.762_mRNA, f_Oscillospiraceae_g_s_.CDS.762